Published model iVM679: LPS Biosynthesis - adphep
Organism: an organism that the file does not name
1 reaction.
The model file names no subsystems; reactions are grouped by the subsystem or pathway that their identifiers have in BiGG, VMH, KEGG or MetaCyc, so a group may be only a fragment of its pathway.

1. RFAC HP
   adphep-LD + atp -> adp + adphep7p-LD + h  (cytoplasm)